Phosphonate and phosphinate metabolism in Sinorhizobium medicae (strain WSM419)
Subsystem of Path2Models BMID000000141224, a genome-scale metabolic model of Sinorhizobium medicae (strain WSM419). It holds 9 reactions and 15 genes.
The model assigns no subsystems; reactions are grouped by the KEGG pathway of their KEGG reaction, so a group may be only a fragment of its pathway. Arrows are two-way because the pipeline did not curate directions.

1. acetyl-CoA:demethylphosphinothricin N-acetyltransferase (MNXR18463_i), EC 2.3.1.-
   H(+) + CoA + N-acetyl demethylphosphinothricin <-> acetyl-CoA(4-) + demethyl-phosphinothricin  (intracellular)
   Genes: Smed_1243 or Smed_3077

2. R04249 (MNXR15610_i), EC 1.1.99.-
   (2-aminoethyl)phosphonic acid zwitterion <-> 1-hydroxy-2-aminoethylphosphonic acid  (intracellular)
   Genes: Smed_2450 or Smed_2869 or Smed_3164

3. (2-Aminoethyl)phosphonate:pyruvate aminotransferase (MNXR8053_i), EC 2.6.1.37
   (2-aminoethyl)phosphonic acid zwitterion + pyruvate <-> L-alanine zwitterion + phosphonoacetaldehyde  (intracellular)
   Genes: Smed_4874 or MetaCyc_GJAL_4936_MONOMER

4. 2-Phosphonoacetaldehyde phosphonohydrolase (MNXR6727_i), EC 3.11.1.1
   H2O + phosphonoacetaldehyde <-> H(+) + acetaldehyde + phosphate  (intracellular)
   Genes: MetaCyc_GJAL_4936_MONOMER

5. RXN0-6732.c (MNXR61426_i), EC 2.7.8.37
   H(+) + methylphosphonate + ATP <-> alpha-D-ribose 1-methylphosphonate 5-triphosphate + adenine  (intracellular)
   Genes: Smed_4230 or Smed_4233 or Smed_4234 or Smed_4235

6. RXN0-6733.c (MNXR61427_i), EC 3.6.1.63
   2 H(+) + diphosphate(3-) + alpha-D-ribose 1-methylphosphonate 5-phosphate <-> alpha-D-ribose 1-methylphosphonate 5-triphosphate + H2O  (intracellular)
   Genes: Smed_4663

7. alpha-D-Ribose 1-methylphosphonate 5-phosphate <=> alpha-D-Ribose-1,2-cyclic-phosphate-5-phosphate + Methane (R10204_i), EC 4.7.1.1
   alpha-D-ribose 1-methylphosphonate 5-phosphate <-> kegg_C20440 + methane  (intracellular)
   Genes: Smed_4232

8. alpha-D-Ribose-1,2-cyclic-phosphate-5-phosphate + H2O <=> D-Ribose 1,5-bisphosphate (R10205_i), EC 3.1.4.55
   kegg_C20440 + H2O <-> alpha-D-ribose 1,5-bisphosphate  (intracellular)
   Genes: Smed_1288

9. Phosphonoacetate phosphonohydrolase (MNXR6705_i), EC 3.11.1.2
   H2O + hydrogen phosphonatoacetate(2-) <-> H(+) + acetate + phosphate  (intracellular)
   Genes: MetaCyc_GJAL_4937_MONOMER